Polyketide sugar unit biosynthesis - Clostridium botulinum A ATCC 3502
KEGG pathway cbo00523
Organism: Clostridium botulinum A ATCC 3502 (Prokaryotes > Bacteria > Clostridia > Clostridium)
Derived from the reference map by orthology, which does not show that the pathway is active here.
Only part of this genome's gene assignments is listed here.
Class: Metabolism > Metabolism of terpenoids and polyketides

## dTDP-L-Rha biosynthesis, Glc-1P => dTDP-L-Rha (module M00793, partly present)
Step 1: D-Glucose 1-phosphate => dTDP-glucose. dTTP + D-Glucose 1-phosphate <=> Diphosphate + dTDP-glucose (R02328, EC 2.7.7.24). Catalysed by glucose-1-phosphate thymidylyltransferase: CBO2055.
Step 2: dTDP-glucose => dTDP-4-oxo-6-deoxy-D-glucose. dTDP-glucose <=> dTDP-4-oxo-6-deoxy-D-glucose + H2O (R06513, EC 4.2.1.46). Catalysed by dTDP-glucose 4,6-dehydratase: rmlB (CBO2056).
Step 3: dTDP-4-oxo-6-deoxy-D-glucose <=> dTDP-4-dehydro-beta-L-rhamnose (R06514, EC 5.1.3.13). Catalysed by dTDP-4-dehydrorhamnose 3,5-epimerase: CBO2715.
Step 4: dTDP-4-dehydro-beta-L-rhamnose => dTDP-L-rhamnose. Reaction R02777.
